Path2Models BMID000000142836: Folate biosynthesis
Organism: Clostridium botulinum (strain H04402 065 / Type A5)
15 reactions and 10 genes.
The model assigns no subsystems; reactions are grouped by the KEGG pathway of their KEGG reaction, so a group may be only a fragment of its pathway. Arrows are two-way because the pipeline did not curate directions.

1. 7,8-dihydropteroate:L-glutamate ligase (ADP-forming) (MNXR32670_i), EC 6.3.2.12, 6.3.2.17
   H(+) + dihydrofolate(2-) + ADP + phosphate ⇌ ATP + L-glutamate + 7,8-dihydropteroate  (intracellular)
   Genes: H04402_03245

2. 2-amino-4-hydroxy-6-hydroxymethyl-7,8-dihydropteridine-diphosphate:4-aminobenzoate 2-amino-4-hydroxydihydropteridine-6-methenyltransferase (MNXR55231_i), EC 2.5.1.15
   2-Amino-4-hydroxy-6-hydroxymethyl-7,8-dihydropteridine diphosphate + 4-aminobenzoate ⇌ diphosphate(3-) + 7,8-dihydropteroate  (intracellular)
   Genes: H04402_00888

3. 2-amino-4-hydroxy-6-hydroxymethyl-7,8-dihydropteridine:4-aminobenzoate 2-amino-4-hydroxydihydropteridine-6-methenyltransferase (MNXR1587_i), EC 2.5.1.15
   H2O + 7,8-dihydropteroate ⇌ 4-aminobenzoate + 2-amino-6-(hydroxymethyl)-7,8-dihydropteridin-4-ol  (intracellular)
   Genes: H04402_00888

4. ATP:2-amino-4-hydroxy-6-hydroxymethyl-7,8-dihydropteridine 6'-pyrophosphotransferase (MNXR55638_i), EC 2.7.6.3
   H(+) + 2-Amino-4-hydroxy-6-hydroxymethyl-7,8-dihydropteridine diphosphate + AMP ⇌ ATP + 2-amino-6-(hydroxymethyl)-7,8-dihydropteridin-4-ol  (intracellular)
   Genes: H04402_00890

5. GTP 8,9-lyase (cyclic pyranopterin monophosphate-forming) (MNXR61132_i), EC 4.1.99.18
   H2O + GTP ⇌ diphosphate(3-) + cyclic pyranopterin monophosphate hydrate  (intracellular)
   Genes: H04402_01960 or H04402_01961

6. Tetrahydrofolyl-[Glu](n):L-glutamate gamma-ligase (ADP-forming) (MNXR36005_i), EC 6.3.2.17
   Tetrahydrofolyl-[Glu](n) + ATP + L-glutamate ⇌ Tetrahydrofolyl-[Glu](n) + ADP + phosphate  (intracellular)
   Genes: H04402_03245

7. Tetrahydrofolate:L-glutamate gamma-ligase (ADP-forming) (MNXR55940_i), EC 6.3.2.17
   ATP + (6S)-5,6,7,8-tetrahydrofolate + L-glutamate ⇌ a tetrahydrofolate-glutamate + ADP + phosphate  (intracellular)
   Genes: H04402_03245

8. GTP 8,9-hydrolase (MNXR59148_i), EC 3.5.4.16
   H(+) + H2O + GTP ⇌ Formamidopyrimidine nucleoside triphosphate  (intracellular)
   Genes: H04402_01623

9. formamidopyrimidine nucleoside triphosphate amidohydrolase (MNXR59764_i), EC 3.5.4.16
   H2O + Formamidopyrimidine nucleoside triphosphate ⇌ 2 H(+) + formate + triaminopyrimidine triphosphate  (intracellular)
   Genes: H04402_01623

10. 2,5-Diaminopyrimidine nucleoside triphosphate mutase (MNXR59765_i), EC 3.5.4.16
   H(+) + triaminopyrimidine triphosphate ⇌ 2,5-Diamino-6-(5'-triphosphoryl-3',4'-trihydroxy-2'-oxopentyl)- amino-4-oxopyrimidine  (intracellular)
   Genes: H04402_01623

11. 2-Amino-4-hydroxy-6-(erythro-1,2,3-trihydroxypropyl) dihydropteridine triphosphate hydrolase (MNXR59688_i), EC 3.5.4.16
   H(+) + H2O + 7,8-dihydroneopterin 3'-triphosphate(4-) ⇌ 2,5-Diamino-6-(5'-triphosphoryl-3',4'-trihydroxy-2'-oxopentyl)- amino-4-oxopyrimidine  (intracellular)
   Genes: H04402_01623

12. 7-carboxy-7-carbaguanine:ammonia ligase (ADP-forming) (MNXR19155_i), EC 6.3.4.20
   H(+) + H2O + 7-cyano-7-deazaguanine + ADP + phosphate ⇌ NH4(+) + ATP + 7-carboxy-7-deazaguanine  (intracellular)
   Genes: H04402_01624

13. 6-carboxy-5,6,7,8-tetrahydropterin ammonia-lyase (MNXR61298_i), EC 4.3.99.3
   H(+) + 6-carboxy-5,6,7,8-tetrahydropterin ⇌ NH4(+) + 7-carboxy-7-deazaguanine  (intracellular)
   Genes: H04402_01622

14. 2-amino-4-hydroxy-6-(erythro-1,2,3-trihydroxypropyl) dihydropteridine triphosphate lyase (MNXR4511_i), EC 4.2.3.12
   H(+) + triphosphate(4-) + 6-pyruvoyl-5,6,7,8-tetrahydropterin ⇌ H(+) + 7,8-dihydroneopterin 3'-triphosphate(4-)  (intracellular)
   Genes: H04402_00887 or H04402_01621

15. 7,8-dihydroneopterin 3'-triphosphate acetaldehyde-lyase (6-carboxy-5,6,7,8-tetrahydropterin and triphosphate-forming) (MNXR19140_i), EC 4.1.2.50
   H(+) + H2O + 7,8-dihydroneopterin 3'-triphosphate(4-) ⇌ 2 H(+) + 6-carboxy-5,6,7,8-tetrahydropterin + triphosphate(4-) + acetaldehyde  (intracellular)
   Genes: H04402_00887 or H04402_01621

Genes: H04402_03245, H04402_00888, H04402_00890, H04402_01623, H04402_00887, H04402_01621, H04402_01960, H04402_01961, H04402_01622, H04402_01624